L-isoleucine biosynthesis IV in Segatella copri DSM 18205
Subsystem of Generated by homology with MetaCyc database (JunGeng/Microbiota-D3), a genome-scale metabolic model of Segatella copri DSM 18205. It holds 3 reactions and 3 genes.

1. (S)-2-aceto-2-hydroxybutanoate synthase;acetohydroxybutanoate synthase;pyruvate:2-oxobutanoate acetaldehydetransferase (decarboxylating) (ACETOOHBUTSYN-RXN), EC 2.2.1.6
   2-oxobutanoate + H+ + pyruvate => (S)-2-aceto-2-hydroxybutanoate + CO2  (system)
   Genes: ilvB
   Rhea 27655; KEGG R08648

2. 2-aceto-2-hydroxy-butanoate:NADP+ oxidoreductase (isomerizing);2-aceto-2-hydroxy-butanoate isomeroreductase (RXN-16062), EC 1.1.1.383
   (S)-2-aceto-2-hydroxybutanoate + NADH-P-OR-NOP + H+ => (R)-2,3-dihydroxy-3-methylpentanoate + NAD(P)+  (system)
   Genes: ilvC

3. 2,3-dihydroxy-3-methylvalerate hydro-lyase;(R)-2,3-dihydroxy-3-methylpentanoate dehydratase;dihydroxy-acid dehydratase (DIHYDROXYMETVALDEHYDRAT-RXN), EC 4.2.1.9
   (R)-2,3-dihydroxy-3-methylpentanoate => (S)-3-methyl-2-oxopentanoate + H2O  (system)
   Genes: ilvD
   Rhea 27695; KEGG R05070

Genes: ilvC, ilvD, ilvB